Arginine and proline metabolism in Saccharomyces cerevisiae S288C
Subsystem of iMM904 (mtefagh/sparseQFCA.jl), a genome-scale metabolic model of Saccharomyces cerevisiae S288C. It holds 5 reactions and 26 genes.
The model file names no subsystems; reactions are grouped by the subsystem or pathway that their identifiers have in BiGG, VMH, KEGG or MetaCyc, so a group may be only a fragment of its pathway.

1. Glutamate-5-semialdehyde dehydrogenase, EC 1.2.1.41
   L-Glutamate 5-phosphate + H+ + NADPH -> L-Glutamate 5-semialdehyde + NADP+ + Phosphate  (cytosol)
   Genes: PRO2

2. Glutamate 5 semialdehyde dehydrogenase, EC 1.2.1.41
   L-Glutamate 5-phosphate + H+ + NADH -> L-Glutamate 5-semialdehyde + NAD+ + Phosphate  (cytosol)
   Genes: PRO2

3. Spermidine acetyltransferase, EC 2.3.1.57
   Acetyl-CoA + Spermidine -> N1-Acetylspermidine + CoA + H+  (cytosol)

4. Ornithine transaminase, EC 2.6.1.13
   2-Oxoglutarate + Ornithine -> L-Glutamate 5-semialdehyde + L-Glutamate  (cytosol)
   Genes: CAR2

5. 4-aminobutyrate transaminase, EC 2.6.1.19
   1.09304e-17 1 2 Diacylglycerol yeast specific C3540H6644O500 [cytosol] + 3.26398 3-(4-Hydroxyphenyl)pyruvate [cytosol] + 1.01068 3-Methyl-2-oxobutanoate [cytosol] + 4-Aminobutanoate [cytosol] + 766.375 2-Oxoglutarate [mitochondrion] + 17.5605 ATP C10H12N5O13P3 [cytosol] + 12.4991 ATP C10H12N5O13P3 [nucleus] + 2.18608e-17 Decanoyl-CoA (n-C10:0CoA) [cytosol] + 6.55824e-17 Dodecanoyl-CoA (n-C12:0CoA) [cytosol] + 3.27465 L-Glutamate [cytosol] + 1.94331e-13 GTP C10H12N5O14P3 [cytosol] + 49.4578 H2O [cytosol] + 15.0443 H2O [extracellular space] + 13.4743 H+ [mitochondrion] + 27.5069 H+ [vacuole] + 10.6114 Hexadecenoyl-CoA (n-C16:1CoA) [cytosol] + 0.162006 Hexacosanoyl CoA n C260CoA C47H82N7O17P3S [cytosol] + 2.85524 NAD+ [cytosol] + NADP+ [cytosol] + 13.4743 NADPH [mitochondrion] + 9.83737e-17 Octadecynoyl CoA n C182CoA C39H62N7O17P3S [cytosol] + 4.37417 Octadecenoyl-CoA (n-C18:1CoA) [cytosol] + 0.324012 Palmitoyl-CoA (n-C16:0CoA) [cytosol] + 578.947 5-Phospho-alpha-D-ribose 1-diphosphate [cytosol] + 0.486018 Stearoyl-CoA (n-C18:0CoA) [cytosol] + 0.243009 Tetradecanoyl-CoA (n-C14:0CoA) [cytosol] + 4.05714 L-Threonine [cytosol] + 13.4743 Oxidized thioredoxin [mitochondrion] + 11.6429 L-Tryptophan [cytosol] + 24.2429 L-Tyrosine [cytosol] + 12.4991 UMP C9H11N2O9P [nucleus] + 3.1865e-16 Uracil [cytosol] + 2.24919 Uridine [cytosol] + 15.3113 Uridine [extracellular space] + 24.2289 UTP C9H11N2O15P3 [cytosol] + 766.375 L-Valine [mitochondrion] + 582.282 Xanthine [cytosol] + 8.72725e-19 Xanthosine [extracellular space] + 2.42026e-15 D-Xylose [extracellular space] + 25.2424 Xylitol C5H12O5 [extracellular space] + 0.162006 Zymosterol C27H44O [cytosol] + 0.150443 Zymosterol ester yeast specific C1694H2993O101 [extracellular space] -> 4.05714 2-Oxobutanoate [cytosol] + 766.375 3-Methyl-2-oxobutanoate [mitochondrion] + 17.5605 ADP C10H12N5O10P2 [cytosol] + 12.4991 ADP C10H12N5O10P2 [nucleus] + 3.27465 2-Oxoglutarate [cytosol] + 16.2006 CoA [cytosol] + 1.94331e-13 GDP C10H12N5O11P2 [cytosol] + 766.375 L-Glutamate [mitochondrion] + 102.049 H+ [cytosol] + 11.376 H+ [extracellular space] + 1.55069e-12 Hexadecanoate (n-C16:0) [cytosol] + 0.300887 Hexadecanoate (n-C16:0) [extracellular space] + 5.0785e-11 Hexadecenoate (n-C16:1) [cytosol] + 9.85404 Hexadecenoate (n-C16:1) [extracellular space] + 7.75344e-13 Hexacosanoate n C260 C26H51O2 [cytosol] + 0.150443 Hexacosanoate n C260 C26H51O2 [extracellular space] + 2.85524 NADH [cytosol] + 13.4743 NADP+ [mitochondrion] + NADPH [cytosol] + 4.05714 Ammonium [cytosol] + 2.32603e-12 Octadecanoate (n-C18:0) [cytosol] + 0.45133 Octadecanoate (n-C18:0) [extracellular space] + 2.09343e-11 Octadecenoate (n-C18:1) [cytosol] + 4.06197 Octadecenoate (n-C18:1) [extracellular space] + 48.4578 Phosphate [cytosol] + 578.947 Diphosphate [cytosol] + Succinate [cytosol] + 13.4743 Reduced thioredoxin [mitochondrion] + 1.09304e-17 Triglyceride yeast specific C5160H9566O600 [cytosol] + 11.6429 L-Tryptophan [extracellular space] + 1.16302e-12 Tetradecanoate (n-C14:0) [cytosol] + 0.225665 Tetradecanoate (n-C14:0) [extracellular space] + 27.5069 L-Tyrosine [vacuole] + 12.4991 UDP C9H11N2O12P2 [nucleus] + 41.7894 UMP C9H11N2O9P [cytosol] + 1.01068 L-Valine [cytosol] + 3.33473 Xanthine [extracellular space] + 578.947 Xanthosine 5'-phosphate [cytosol] + 8.72725e-19 Xanthosine [cytosol] + 8.88178e-16 D-Xylulose 5-phosphate [cytosol] + 2.33621e-15 D-Xylose [cytosol] + 22.3872 Xylitol C5H12O5 [cytosol] + 2.85524 D-Xylulose [cytosol] + 0.150443 Zymosterol C27H44O [extracellular space] + 0.162006 Zymosterol ester yeast specific C1694H2993O101 [cytosol]
   Genes: UGA1 and UGA2 and SRY1 and TRX3 and TRR2 and DGA1 and TAT2 and AAT2 and AVT1 and URA6 and FUR1 and URK1 and URK1 and FUI1 and YND1 and BAT2 and BAT1 and XPT1 and XKS1 and GRE3 and XYL2 and ARE1 and YEH1 and YEH2 and AUS1